One subsystem of AGORA2 Enterococcus faecium 1230933, a genome-scale metabolic model of Enterococcus faecium 1230933, version 2.01: 6 reactions and 11 genes.

reaction | equation | compartment | EC | gene rule | PMID
S-Alkyl-L-cysteine S-oxide alkyl-sulfenate-lyase | S-Alkyl-L-cysteine S-oxide <=> 2-aminoacrylic acid + Alkyl sulfenate | cytosol | - | EFPG_RS11040 | -
thiol-containing-reductant:hydroperoxide oxidoreductase | 2 Aryl thiol + Hydroperoxide <=> H2O + alcohol + Oxidized thiol-containing reductant (R-S-S-R) | cytosol | - | ahpC [WP_002288178.1] | -
2-mercaptoethanesulfonate,acetoacetate:NADP+ oxidoreductase | Acetoacetate + Coenzyme M + NADP+ <=> CO2 + NADPH + 2-(2-Oxopropylthio)ethanesulfonate | cytosol | - | trxB [WP_002296150.1] | -
S-Methyl-3-phospho-1-thio-D-glycerate phosphohydrolase | H2O + S-Methyl-3-phospho-1-thio-D-glycerate <=> H+ + S-Methyl-1-thio-D-glycerate + phosphate | cytosol | - | E6A31_RS07365 [WP_002295196.1] | -
Thioredoxin reductase (EC 1.8.1.9) | H+ + NADPH + Oxidized thioredoxin <=> NADP+ + Reduced thioredoxin | cytosol | 1.8.1.9 | EFPG_RS09940 or EFPG_RS11030 | -
Thiosulfate thiol sulfurtransferase | 2 Reduced glutathione + thiosulfate(2-) <=> Oxidized glutathione + Hydrogen sulfide + Sulfite | cytosol | - | EFPG_RS08025 or E6A31_RS02355 [WP_002295158.1] or E6A31_RS02475 [WP_002287683.1] or EFPG_RS06185 or E6A31_RS02360 [WP_002286736.1] | -

Genes: EFPG_RS11040, ahpC, trxB, E6A31_RS07365, EFPG_RS09940, EFPG_RS11030, EFPG_RS08025, E6A31_RS02355, E6A31_RS02475, EFPG_RS06185, E6A31_RS02360

Subsystem: Sulfur metabolism